One subsystem of Shewanella_frigidimarina_NCIMB_400_SEED_model (yw595/SEED), a genome-scale metabolic model of Shewanella frigidimarina NCIMB 400: 6 reactions and 10 genes.

- ATP + Sulfate + H+ <-> PPi + APS in the cytosol. ATP:sulfate adenylyltransferase (EC 2.7.7.4), encoded by peg.3307 and peg.3308.
- ATP + APS <-> ADP + 3-phosphoadenylylsulfate in the cytosol. ATP:adenylylsulfate 3'-phosphotransferase (EC 2.7.1.25), encoded by peg.3305.
- 3-phosphoadenylylsulfate + trdrd -> Adenosine 3-5-bisphosphate + Sulfite + trdox in the cytosol. adenosine 3',5'-bisphosphate,sulfite:oxidized-thioredoxin oxidoreductase (EC 1.8.4.8), encoded by (peg.2178) or (peg.3312).
- H2O + Adenosine 3-5-bisphosphate -> Phosphate + AMP + H+ in the cytosol. Adenosine 3',5'-bisphosphate 3'(2')-phosphohydrolase (EC 3.1.3.7), encoded by (peg.126) or (peg.1373).
- 3 NADPH + 4 H+ + Sulfite -> 3 H2O + 3 NADP + H2S in the cytosol. hydrogen-sulfide:NADP+ oxidoreductase (EC 1.8.2.2), encoded by peg.3313 and peg.3314.
- NADP + H+ + Reducedferredoxin <-> NADPH + Oxidizedferredoxin in the cytosol. Ferredoxin:NADP+ oxidoreductase (EC 1.18.1.2), encoded by peg.660.

Subsystem: Inorganic Sulfur Assimilation